1950378.0 (lanl/friendlyNets): ubiquinol-8 biosynthesis (eukaryotic)
Organism: Bacteroidales bacterium UBA1176
3 reactions.
The model file names no subsystems; reactions are grouped by the subsystem or pathway that their identifiers have in BiGG, VMH, KEGG or MetaCyc, so a group may be only a fragment of its pathway.

1. RXN-9277 (rxn25474_c0), EC 1.14.13.-
   NADPH + O2 + H+ + 3-Octaprenyl-4-hydroxybenzoate -> 3,4-dihydroxy-5-all-trans-octaprenylbenzoate + H2O + NADP  (cytosol)

2. 3-octaprenyl-4,5-dihydroxybenzoate methyltransferase (rxn22114_c0), EC 2.1.1.114
   S-Adenosyl-L-methionine + 3,4-dihydroxy-5-all-trans-octaprenylbenzoate -> S-Adenosyl-homocysteine + H+ + 3-(3,7,11,15,19,23-octamethyltetracosa-2,6,10,14,18,22-hexaenyl) -4-hydroxy-5-methoxy-benzoic acid  (cytosol)

3. RXN-9283 (rxn25479_c0), EC 4.1.1.-
   3-(3,7,11,15,19,23-octamethyltetracosa-2,6,10,14,18,22-hexaenyl) -4-hydroxy-5-methoxy-benzoic acid + H+ -> CO2 + 2-Octaprenyl-6-methoxyphenol  (cytosol)